Biosynthesis of amino acids - Cylindrospermopsis curvispora
KEGG pathway ccur01230
Organism: Cylindrospermopsis curvispora (Prokaryotes > Bacteria > Cyanobacteriota > Raphidiopsis)
Genes are placed on KEGG's reference pathway by orthology. The organism may not use every step.
Only part of this genome's gene assignments is listed here.
Class: Pathway map

This map presents a modular architecture of the biosynthesis pathways of twenty amino acids, which may be viewed as consisting of the core part and its extensions. The core part is the KEGG module for conversion of three-carbon compounds from glyceraldehyde-3P to pyruvate, together with the pathways around serine and glycine. This KEGG module is the most conserved one in the KEGG MODULE database and is found in almost all the completely sequenced genomes. The extensions are the pathways containing the reaction modules RM001, RM033, RM032, and RM002 for biosynthesis of branched-chain amino acids (left) and basic amino acids (bottom), and the pathways for biosynthesis of histidine and aromatic amino acids (top right). It is interesting to note that the so-called essential amino acids that cannot be synthesized in human and other organisms generally appear in these extensions. Furthermore, the bottom extension of basic amino acids appears to be most divergent containing multiple pathways for lysine biosynthesis and multiple gene sets for arginine biosynthesis.

Lysine biosynthesis, DAP aminotransferase pathway, aspartate => lysine (module M00527, complete in this genome):
1. L-Aspartate => 4-Phospho-L-aspartate. ATP + L-Aspartate <=> ADP + 4-Phospho-L-aspartate (R00480, EC 2.7.2.4). Catalysed by aspartate kinase: IAR63_05760.
2. 4-Phospho-L-aspartate => L-Aspartate 4-semialdehyde. L-Aspartate 4-semialdehyde + Orthophosphate + NADP+ <=> 4-Phospho-L-aspartate + NADPH + H+ (R02291, EC 1.2.1.11). Catalysed by aspartate-semialdehyde dehydrogenase: IAR63_08925.
3. L-Aspartate 4-semialdehyde => (2S,4S)-4-Hydroxy-2,3,4,5-tetrahydrodipicolinate. L-Aspartate 4-semialdehyde + Pyruvate <=> (2S,4S)-4-Hydroxy-2,3,4,5-tetrahydrodipicolinate + H2O (R10147, EC 4.3.3.7). Catalysed by 4-hydroxy-tetrahydrodipicolinate synthase: dapA (IAR63_08930).
4. (2S,4S)-4-Hydroxy-2,3,4,5-tetrahydrodipicolinate => 2,3,4,5-Tetrahydrodipicolinate. 2,3,4,5-Tetrahydrodipicolinate + NAD+ + H2O <=> (2S,4S)-4-Hydroxy-2,3,4,5-tetrahydrodipicolinate + NADH + H+ (R04198, EC 1.17.1.8). Catalysed by 4-hydroxy-tetrahydrodipicolinate reductase: IAR63_07085. Alternatively: 2,3,4,5-Tetrahydrodipicolinate + NADP+ + H2O <=> (2S,4S)-4-Hydroxy-2,3,4,5-tetrahydrodipicolinate + NADPH + H+ (R04199, EC 1.17.1.8). Catalysed by 4-hydroxy-tetrahydrodipicolinate reductase: IAR63_07085.
5. 2,3,4,5-Tetrahydrodipicolinate => LL-2,6-Diaminoheptanedioate. LL-2,6-Diaminoheptanedioate + 2-Oxoglutarate <=> 2,3,4,5-Tetrahydrodipicolinate + L-Glutamate + H2O (R07613, EC 2.6.1.83). Catalysed by LL-diaminopimelate aminotransferase: IAR63_03425, IAR63_16900.
6. LL-2,6-Diaminoheptanedioate <=> meso-2,6-Diaminoheptanedioate (R02735, EC 5.1.1.7). Catalysed by diaminopimelate epimerase: IAR63_04405.
7. meso-2,6-Diaminoheptanedioate => L-Lysine. meso-2,6-Diaminoheptanedioate <=> L-Lysine + CO2 (R00451, EC 4.1.1.20). Catalysed by diaminopimelate decarboxylase: lysA (IAR63_13010).

Glycolysis, core module involving three-carbon compounds (module M00002, complete in this genome):
1. Glycerone phosphate <=> D-Glyceraldehyde 3-phosphate. D-Glyceraldehyde 3-phosphate <=> Glycerone phosphate (R01015, EC 5.3.1.1). Catalysed by triosephosphate isomerase (TIM): IAR63_05850.
2. D-Glyceraldehyde 3-phosphate <=> 3-Phospho-D-glyceroyl phosphate. D-Glyceraldehyde 3-phosphate + Orthophosphate + NAD+ <=> 3-Phospho-D-glyceroyl phosphate + NADH + H+ (R01061, EC 1.2.1.12, 1.2.1.59). Catalysed by glyceraldehyde 3-phosphate dehydrogenase (phosphorylating): gap (IAR63_05775); glyceraldehyde-3-phosphate dehydrogenase (NAD(P)+) (phosphorylating): IAR63_07465. Alternatively: D-Glyceraldehyde 3-phosphate + Orthophosphate + NADP+ <=> 3-Phospho-D-glyceroyl phosphate + NADPH + H+ (R01063, EC 1.2.1.59). Catalysed by glyceraldehyde-3-phosphate dehydrogenase (NAD(P)+) (phosphorylating): IAR63_07465.
3. 3-Phospho-D-glyceroyl phosphate <=> 3-Phospho-D-glycerate. ATP + 3-Phospho-D-glycerate <=> ADP + 3-Phospho-D-glyceroyl phosphate (R01512, EC 2.7.2.3). Catalysed by phosphoglycerate kinase: IAR63_04860.
4. 3-Phospho-D-glycerate <=> 2-Phospho-D-glycerate. 2-Phospho-D-glycerate <=> 3-Phospho-D-glycerate (R01518, EC 5.4.2.12). Catalysed by 2,3-bisphosphoglycerate-independent phosphoglycerate mutase: IAR63_00760.
5. 2-Phospho-D-glycerate <=> Phosphoenolpyruvate. 2-Phospho-D-glycerate <=> Phosphoenolpyruvate + H2O (R00658, EC 4.2.1.11). Catalysed by enolase 1/2/3: eno (IAR63_03860).
6. Phosphoenolpyruvate => Pyruvate. ATP + Pyruvate <=> ADP + Phosphoenolpyruvate (R00200, EC 2.7.1.40). Catalysed by pyruvate kinase: pyk (IAR63_05770), IAR63_06060, pyk (IAR63_09840).

Tryptophan biosynthesis, chorismate => tryptophan (module M00023, complete in this genome):
1. Chorismate => Anthranilate. Chorismate + Ammonia <=> Anthranilate + Pyruvate + H2O (R00985, EC 4.1.3.27). Catalysed by anthranilate synthase component I: trpE (IAR63_14140); anthranilate synthase component II: IAR63_15955. Alternatively: Chorismate + L-Glutamine <=> Anthranilate + Pyruvate + L-Glutamate (R00986, EC 4.1.3.27). Catalysed by anthranilate synthase component I: trpE; anthranilate synthase component II: IAR63_15955.
2. Anthranilate => N-(5-Phospho-D-ribosyl)anthranilate. N-(5-Phospho-D-ribosyl)anthranilate + Diphosphate <=> Anthranilate + 5-Phospho-alpha-D-ribose 1-diphosphate (R01073, EC 2.4.2.18). Catalysed by anthranilate phosphoribosyltransferase: trpD (IAR63_03695).
3. N-(5-Phospho-D-ribosyl)anthranilate <=> 1-(2-Carboxyphenylamino)-1-deoxy-D-ribulose 5-phosphate (R03509, EC 5.3.1.24). Catalysed by phosphoribosylanthranilate isomerase: IAR63_04610.
4. 1-(2-Carboxyphenylamino)-1-deoxy-D-ribulose 5-phosphate => Indoleglycerol phosphate. 1-(2-Carboxyphenylamino)-1-deoxy-D-ribulose 5-phosphate <=> Indoleglycerol phosphate + CO2 + H2O (R03508, EC 4.1.1.48). Catalysed by indole-3-glycerol phosphate synthase: IAR63_03765, trpC (IAR63_13800).
5. Indoleglycerol phosphate => L-Tryptophan. L-Serine + Indoleglycerol phosphate <=> L-Tryptophan + D-Glyceraldehyde 3-phosphate + H2O (R02722, EC 4.2.1.20). Catalysed by tryptophan synthase alpha chain: trpA (IAR63_07435); tryptophan synthase beta chain: trpB (IAR63_01520).

Threonine biosynthesis, aspartate => homoserine => threonine (module M00018, complete in this genome):
1. L-Aspartate => 4-Phospho-L-aspartate. Reaction R00480 (IAR63_05760), as in step 1 of module M00527.
2. 4-Phospho-L-aspartate => L-Aspartate 4-semialdehyde. Reaction R02291 (IAR63_08925), as in step 2 of module M00527.
3. L-Aspartate 4-semialdehyde => L-Homoserine. L-Homoserine + NAD+ <=> L-Aspartate 4-semialdehyde + NADH + H+ (R01773, EC 1.1.1.3). Catalysed by homoserine dehydrogenase: IAR63_05400. Alternatively: L-Homoserine + NADP+ <=> L-Aspartate 4-semialdehyde + NADPH + H+ (R01775, EC 1.1.1.3). Catalysed by homoserine dehydrogenase: IAR63_05400.
4. L-Homoserine => O-Phospho-L-homoserine. ATP + L-Homoserine <=> ADP + O-Phospho-L-homoserine (R01771, EC 2.7.1.39). Catalysed by homoserine kinase: IAR63_14100.
5. O-Phospho-L-homoserine => L-Threonine. O-Phospho-L-homoserine + H2O <=> L-Threonine + Orthophosphate (R01466, EC 4.2.3.1). Catalysed by threonine synthase: IAR63_02790, IAR63_09885.

Ornithine biosynthesis, glutamate => ornithine (module M00028, complete in this genome):
1. L-Glutamate => N-Acetyl-L-glutamate. Acetyl-CoA + L-Glutamate <=> CoA + N-Acetyl-L-glutamate (R00259, EC 2.3.1.1). Catalysed by glutamate N-acetyltransferase / amino-acid N-acetyltransferase: argJ (IAR63_04360).
2. N-Acetyl-L-glutamate => N-Acetyl-L-glutamate 5-phosphate. ATP + N-Acetyl-L-glutamate <=> ADP + N-Acetyl-L-glutamate 5-phosphate (R02649, EC 2.7.2.8). Catalysed by acetylglutamate kinase: argB (IAR63_08850).
3. N-Acetyl-L-glutamate 5-phosphate => N-Acetyl-L-glutamate 5-semialdehyde. N-Acetyl-L-glutamate 5-semialdehyde + Orthophosphate + NADP+ <=> N-Acetyl-L-glutamate 5-phosphate + NADPH + H+ (R03443, EC 1.2.1.38). Catalysed by N-acetyl-gamma-glutamyl-phosphate reductase: IAR63_03905.
4. N-Acetyl-L-glutamate 5-semialdehyde => N-Acetylornithine. N-Acetylornithine + 2-Oxoglutarate <=> N-Acetyl-L-glutamate 5-semialdehyde + L-Glutamate (R02283, EC 2.6.1.11). Catalysed by acetylornithine/N-succinyldiaminopimelate aminotransferase: IAR63_16730.
5. N-Acetylornithine => L-Ornithine. N-Acetylornithine + L-Glutamate <=> L-Ornithine + N-Acetyl-L-glutamate (R02282, EC 2.3.1.35). Catalysed by glutamate N-acetyltransferase / amino-acid N-acetyltransferase: argJ.

Pentose phosphate pathway, non-oxidative phase, fructose-6P => ribose-5P (module M00007, complete in this genome):
1. D-Fructose 6-phosphate + D-Glyceraldehyde 3-phosphate <=> D-Erythrose 4-phosphate + D-Xylulose 5-phosphate (R01067, EC 2.2.1.1). Catalysed by transketolase: tkt (IAR63_13985).
2. D-Erythrose 4-phosphate + D-Fructose 6-phosphate <=> Sedoheptulose 7-phosphate + D-Glyceraldehyde 3-phosphate. Sedoheptulose 7-phosphate + D-Glyceraldehyde 3-phosphate <=> D-Erythrose 4-phosphate + D-Fructose 6-phosphate (R08575, EC 2.2.1.2). Catalysed by transaldolase: IAR63_05765.
3. Sedoheptulose 7-phosphate + D-Glyceraldehyde 3-phosphate <=> D-Ribose 5-phosphate + D-Xylulose 5-phosphate (R01641, EC 2.2.1.1). Catalysed by transketolase: tkt.
4. D-Xylulose 5-phosphate <=> D-Ribulose 5-phosphate. D-Ribulose 5-phosphate <=> D-Xylulose 5-phosphate (R01529, EC 5.1.3.1). Catalysed by ribulose-phosphate 3-epimerase: IAR63_16830.
5. D-Ribulose 5-phosphate <=> D-Ribose 5-phosphate. D-Ribose 5-phosphate <=> D-Ribulose 5-phosphate (R01056, EC 5.3.1.6). Catalysed by ribose 5-phosphate isomerase A: rpiA (IAR63_15650).

Citrate cycle, first carbon oxidation, oxaloacetate => 2-oxoglutarate (module M00010, complete in this genome):
1. Oxaloacetate + Acetyl-CoA => Citrate. Citrate + CoA <=> Acetyl-CoA + H2O + Oxaloacetate (R00351, EC 2.3.3.1, 2.3.3.5). Catalysed by citrate synthase: IAR63_13190; 2-methylcitrate synthase: IAR63_11705.
2. Citrate => Isocitrate. Citrate <=> cis-Aconitate + H2O (R01325, EC 4.2.1.3). Catalysed by aconitate hydratase 2 / 2-methylisocitrate dehydratase: acnB (IAR63_06120). Then: Isocitrate <=> cis-Aconitate + H2O (R01900, EC 4.2.1.3). Catalysed by aconitate hydratase 2 / 2-methylisocitrate dehydratase: acnB. Alternatively: Citrate <=> Isocitrate (R01324, EC 4.2.1.3). Catalysed by aconitate hydratase 2 / 2-methylisocitrate dehydratase: acnB.
3. Isocitrate => 2-Oxoglutarate. Isocitrate + NADP+ <=> Oxalosuccinate + NADPH + H+ (R01899, EC 1.1.1.42). Catalysed by isocitrate dehydrogenase: IAR63_16815. Then: Oxalosuccinate <=> 2-Oxoglutarate + CO2 (R00268, EC 1.1.1.42). Catalysed by isocitrate dehydrogenase: IAR63_16815. Alternatively: Isocitrate + NADP+ <=> 2-Oxoglutarate + CO2 + NADPH + H+ (R00267, EC 1.1.1.42). Catalysed by isocitrate dehydrogenase: IAR63_16815.

Proline biosynthesis, glutamate => proline (module M00015, complete in this genome):
1. L-Glutamate => L-Glutamyl 5-phosphate. ATP + L-Glutamate <=> ADP + L-Glutamyl 5-phosphate (R00239, EC 2.7.2.11). Catalysed by glutamate 5-kinase: proB (IAR63_03365).
2. L-Glutamyl 5-phosphate => L-Glutamate 5-semialdehyde. L-Glutamate 5-semialdehyde + Orthophosphate + NADP+ <=> L-Glutamyl 5-phosphate + NADPH + H+ (R03313, EC 1.2.1.41). Catalysed by glutamate-5-semialdehyde dehydrogenase: IAR63_03640, IAR63_14740.
3. L-Glutamate 5-semialdehyde => (S)-1-Pyrroline-5-carboxylate. L-Glutamate 5-semialdehyde <=> (S)-1-Pyrroline-5-carboxylate + H2O (R03314). Non-enzymatic.
4. (S)-1-Pyrroline-5-carboxylate => L-Proline. L-Proline + NADP+ <=> (S)-1-Pyrroline-5-carboxylate + NADPH + H+ (R01251, EC 1.5.1.2). Catalysed by pyrroline-5-carboxylate reductase: proC (IAR63_07520).

Arginine biosynthesis, ornithine => arginine (module M00844, complete in this genome):
1. Carbamoyl phosphate + L-Ornithine => L-Citrulline. Carbamoyl phosphate + L-Ornithine <=> Orthophosphate + L-Citrulline (R01398, EC 2.1.3.3). Catalysed by ornithine carbamoyltransferase: argF (IAR63_03410).
2. L-Citrulline + L-Aspartate => N-(L-Arginino)succinate. ATP + L-Citrulline + L-Aspartate <=> AMP + Diphosphate + N-(L-Arginino)succinate (R01954, EC 6.3.4.5). Catalysed by argininosuccinate synthase: IAR63_05305.
3. N-(L-Arginino)succinate => L-Arginine + Fumarate. N-(L-Arginino)succinate <=> Fumarate + L-Arginine (R01086, EC 4.3.2.1). Catalysed by argininosuccinate lyase: argH (IAR63_03855).

Cysteine biosynthesis, serine => cysteine (module M00021, complete in this genome):
1. L-Serine => O-Acetyl-L-serine. L-Serine + Acetyl-CoA <=> O-Acetyl-L-serine + CoA (R00586, EC 2.3.1.30). Catalysed by serine O-acetyltransferase: cysE (IAR63_04495).
2. O-Acetyl-L-serine + Hydrogen sulfide => L-Cysteine. O-Acetyl-L-serine + Hydrogen sulfide <=> L-Cysteine + Acetate (R00897, EC 2.5.1.47). Catalysed by cysteine synthase: cysK (IAR63_10680), IAR63_12590.

Valine/isoleucine biosynthesis, pyruvate => valine / 2-oxobutanoate => isoleucine (module M00019, partly present):
1. Pyruvate => (S)-2-Acetolactate. (S)-2-Acetolactate + CO2 <=> 2 Pyruvate (R00226, EC 2.2.1.6). Catalysed by acetolactate synthase I/II/III large subunit: ilvB (IAR63_01340), IAR63_03325; acetolactate synthase I/III small subunit: ilvN (IAR63_08320).
2. (S)-2-Acetolactate <=> 3-Hydroxy-3-methyl-2-oxobutanoic acid (R05071, EC 1.1.1.86). Catalysed by ketol-acid reductoisomerase: ilvC (IAR63_15870).
3. 3-Hydroxy-3-methyl-2-oxobutanoic acid => (R)-2,3-Dihydroxy-3-methylbutanoate. (R)-2,3-Dihydroxy-3-methylbutanoate + NADP+ <=> 3-Hydroxy-3-methyl-2-oxobutanoic acid + NADPH + H+ (R04440, EC 1.1.1.86). Catalysed by ketol-acid reductoisomerase: ilvC.
Alternative to steps 2-3: (S)-2-Acetolactate => (R)-2,3-Dihydroxy-3-methylbutanoate. (R)-2,3-Dihydroxy-3-methylbutanoate + NADP+ <=> (S)-2-Acetolactate + NADPH + H+ (R04439, EC 1.1.1.86). Catalysed by ketol-acid reductoisomerase: ilvC.
4. (R)-2,3-Dihydroxy-3-methylbutanoate => 3-Methyl-2-oxobutanoic acid. (R)-2,3-Dihydroxy-3-methylbutanoate <=> 3-Methyl-2-oxobutanoic acid + H2O (R04441, EC 4.2.1.9). Catalysed by dihydroxy-acid dehydratase: ilvD (IAR63_10270).
5. 3-Methyl-2-oxobutanoic acid <=> L-Valine. Reaction R01214.
6. New starting compound: 2-Oxobutanoate => (S)-2-Aceto-2-hydroxybutanoate. Pyruvate + 2-Oxobutanoate <=> (S)-2-Aceto-2-hydroxybutanoate + CO2 (R08648, EC 2.2.1.6). Catalysed by acetolactate synthase I/II/III large subunit: ilvB, IAR63_03325; acetolactate synthase I/III small subunit: ilvN.
7. (S)-2-Aceto-2-hydroxybutanoate <=> (R)-3-Hydroxy-3-methyl-2-oxopentanoate (R05069, EC 1.1.1.86). Catalysed by ketol-acid reductoisomerase: ilvC.
8. (R)-3-Hydroxy-3-methyl-2-oxopentanoate => (R)-2,3-Dihydroxy-3-methylpentanoate. (R)-2,3-Dihydroxy-3-methylpentanoate + NADP+ <=> (R)-3-Hydroxy-3-methyl-2-oxopentanoate + NADPH + H+ (R05068, EC 1.1.1.86). Catalysed by ketol-acid reductoisomerase: ilvC.
9. (R)-2,3-Dihydroxy-3-methylpentanoate => (S)-3-Methyl-2-oxopentanoic acid. (R)-2,3-Dihydroxy-3-methylpentanoate <=> (S)-3-Methyl-2-oxopentanoic acid + H2O (R05070, EC 4.2.1.9). Catalysed by dihydroxy-acid dehydratase: ilvD.
10. (S)-3-Methyl-2-oxopentanoic acid <=> L-Isoleucine. Reaction R02199.

Histidine biosynthesis, PRPP => histidine (module M00026, partly present):
1. 5-Phospho-alpha-D-ribose 1-diphosphate => 1-(5-Phospho-D-ribosyl)-ATP. 1-(5-Phospho-D-ribosyl)-ATP + Diphosphate <=> ATP + 5-Phospho-alpha-D-ribose 1-diphosphate (R01071, EC 2.4.2.17). Catalysed by ATP phosphoribosyltransferase: IAR63_12165.
2. 1-(5-Phospho-D-ribosyl)-ATP => Phosphoribosyl-AMP. 1-(5-Phospho-D-ribosyl)-ATP + H2O <=> Phosphoribosyl-AMP + Diphosphate (R04035, EC 3.6.1.31). Catalysed by phosphoribosyl-AMP cyclohydrolase / phosphoribosyl-ATP pyrophosphohydrolase: IAR63_06625.
3. Phosphoribosyl-AMP => 5-(5-Phospho-D-ribosylaminoformimino)-1-(5-phosphoribosyl)-imidazole-4-carboxamide. Phosphoribosyl-AMP + H2O <=> 5-(5-Phospho-D-ribosylaminoformimino)-1-(5-phosphoribosyl)-imidazole-4-carboxamide (R04037, EC 3.5.4.19). Catalysed by phosphoribosyl-AMP cyclohydrolase / phosphoribosyl-ATP pyrophosphohydrolase: IAR63_06625.
4. 5-(5-Phospho-D-ribosylaminoformimino)-1-(5-phosphoribosyl)-imidazole-4-carboxamide <=> N-(5'-Phospho-D-1'-ribulosylformimino)-5-amino-1-(5''-phospho-D-ribosyl)-4-imidazolecarboxamide (R04640, EC 5.3.1.16). Catalysed by phosphoribosylformimino-5-aminoimidazole carboxamide ribotide isomerase: hisA (IAR63_01645).
5. N-(5'-Phospho-D-1'-ribulosylformimino)-5-amino-1-(5''-phospho-D-ribosyl)-4-imidazolecarboxamide => D-erythro-1-(Imidazol-4-yl)glycerol 3-phosphate. N-(5'-Phospho-D-1'-ribulosylformimino)-5-amino-1-(5''-phospho-D-ribosyl)-4-imidazolecarboxamide + L-Glutamine <=> D-erythro-1-(Imidazol-4-yl)glycerol 3-phosphate + 1-(5'-Phosphoribosyl)-5-amino-4-imidazolecarboxamide + L-Glutamate (R04558, EC 4.3.2.10). Catalysed by imidazole glycerol-phosphate synthase subunit HisF: hisF (IAR63_02415), hisF (IAR63_07105); imidazole glycerol-phosphate synthase subunit HisH: hisH (IAR63_02420), hisH (IAR63_04115).
6. D-erythro-1-(Imidazol-4-yl)glycerol 3-phosphate => 3-(Imidazol-4-yl)-2-oxopropyl phosphate. D-erythro-1-(Imidazol-4-yl)glycerol 3-phosphate <=> 3-(Imidazol-4-yl)-2-oxopropyl phosphate + H2O (R03457, EC 4.2.1.19). Catalysed by imidazoleglycerol-phosphate dehydratase: hisB (IAR63_05795).
7. 3-(Imidazol-4-yl)-2-oxopropyl phosphate => L-Histidinol phosphate. L-Histidinol phosphate + 2-Oxoglutarate <=> 3-(Imidazol-4-yl)-2-oxopropyl phosphate + L-Glutamate (R03243, EC 2.6.1.9). Catalysed by histidinol-phosphate aminotransferase: IAR63_08745.
8. L-Histidinol phosphate => L-Histidinol. Reaction R03013.
9. L-Histidinol => L-Histidinal. L-Histidinol + NAD+ <=> L-Histidinal + NADH + H+ (R03012, EC 1.1.1.23). Catalysed by histidinol dehydrogenase: hisD (IAR63_12280).
10. L-Histidinal => L-Histidine. L-Histidinal + H2O + NAD+ <=> L-Histidine + NADH + H+ (R01163, EC 1.1.1.23). Catalysed by histidinol dehydrogenase: hisD.

Methionine biosynthesis, aspartate => homoserine => methionine (module M00017, partly present):
1. L-Aspartate => 4-Phospho-L-aspartate. Reaction R00480 (IAR63_05760), as in step 1 of module M00527.
2. 4-Phospho-L-aspartate => L-Aspartate 4-semialdehyde. Reaction R02291 (IAR63_08925), as in step 2 of module M00527.
3. L-Aspartate 4-semialdehyde => L-Homoserine. Reaction R01773 (IAR63_05400), as in step 3 of module M00018. Alternatively: Reaction R01775 (IAR63_05400), as in step 3 of module M00018.
4. L-Homoserine => O-Succinyl-L-homoserine. Succinyl-CoA + L-Homoserine <=> CoA + O-Succinyl-L-homoserine (R01777, EC 2.3.1.46). Catalysed by homoserine O-acetyltransferase/O-succinyltransferase: metX (IAR63_10565).
5. O-Succinyl-L-homoserine => L-Cystathionine. Reaction R03260.
6. From the product of step 3: L-Homoserine => O-Phospho-L-homoserine. Reaction R01771 (IAR63_14100), as in step 4 of module M00018.
7. O-Phospho-L-homoserine => L-Cystathionine. Reaction R13363.
8. L-Cystathionine => L-Homocysteine. Reaction R01286.
9. L-Homocysteine => L-Methionine. 5-Methyltetrahydrofolate + L-Homocysteine <=> Tetrahydrofolate + L-Methionine (R00946, EC 2.1.1.13). Catalysed by 5-methyltetrahydrofolate--homocysteine methyltransferase: metH (IAR63_03630).

Shikimate pathway, phosphoenolpyruvate + erythrose-4P => chorismate (module M00022, partly present):
1. Phosphoenolpyruvate + D-Erythrose 4-phosphate => 2-Dehydro-3-deoxy-D-arabino-heptonate 7-phosphate. Phosphoenolpyruvate + D-Erythrose 4-phosphate + H2O <=> 2-Dehydro-3-deoxy-D-arabino-heptonate 7-phosphate + Orthophosphate (R01826, EC 2.5.1.54). Catalysed by 3-deoxy-7-phosphoheptulonate synthase: IAR63_06360; 3-deoxy-7-phosphoheptulonate synthase: aroF (IAR63_11580).
2. 2-Dehydro-3-deoxy-D-arabino-heptonate 7-phosphate => 3-Dehydroquinate. 2-Dehydro-3-deoxy-D-arabino-heptonate 7-phosphate <=> 3-Dehydroquinate + Orthophosphate (R03083, EC 4.2.3.4). Catalysed by 3-dehydroquinate synthase: IAR63_08565.
3. 3-Dehydroquinate => 3-Dehydroshikimate. 3-Dehydroquinate <=> 3-Dehydroshikimate + H2O (R03084, EC 4.2.1.10). Catalysed by 3-dehydroquinate dehydratase II: aroQ (IAR63_03355).
4. 3-Dehydroshikimate => Shikimate. Reaction R02413.
5. Shikimate => Shikimate 3-phosphate. ATP + Shikimate <=> ADP + Shikimate 3-phosphate (R02412, EC 2.7.1.71). Catalysed by shikimate kinase: IAR63_08855.
6. Shikimate 3-phosphate => 5-O-(1-Carboxyvinyl)-3-phosphoshikimate. Phosphoenolpyruvate + Shikimate 3-phosphate <=> Orthophosphate + 5-O-(1-Carboxyvinyl)-3-phosphoshikimate (R03460, EC 2.5.1.19). Catalysed by 3-phosphoshikimate 1-carboxyvinyltransferase: aroA (IAR63_00600).
7. 5-O-(1-Carboxyvinyl)-3-phosphoshikimate => Chorismate. 5-O-(1-Carboxyvinyl)-3-phosphoshikimate <=> Chorismate + Orthophosphate (R01714, EC 4.2.3.5). Catalysed by chorismate synthase: aroC (IAR63_06660).

Phenylalanine biosynthesis, chorismate => phenylpyruvate => phenylalanine (module M00024, partly present):
1. Chorismate <=> Prephenate (R01715, EC 5.4.99.5). Catalysed by chorismate mutase: aroH (IAR63_16445).
2. Prephenate => Phenylpyruvate. Prephenate <=> Phenylpyruvate + H2O + CO2 (R01373, EC 4.2.1.51). Catalysed by prephenate dehydratase: pheA (IAR63_08650).
3. Phenylpyruvate => L-Phenylalanine. L-Phenylalanine + 2-Oxoglutarate <=> Phenylpyruvate + L-Glutamate (R00694, EC 2.6.1.1, 2.6.1.9). Catalysed by aspartate aminotransferase: IAR63_11165; histidinol-phosphate aminotransferase: IAR63_08745.

Isoleucine biosynthesis, pyruvate => 2-oxobutanoate (module M00535, partly present):
1. Pyruvate => (R)-2-Methylmalate. Reaction R07399.
2. (R)-2-Methylmalate => 2-Methylmaleate. (R)-2-Methylmalate <=> 2-Methylmaleate + H2O (R03896, EC 4.2.1.35). Catalysed by 3-isopropylmalate/(R)-2-methylmalate dehydratase large subunit: leuC (IAR63_03295); 3-isopropylmalate/(R)-2-methylmalate dehydratase small subunit: IAR63_03290.
3. 2-Methylmaleate => D-erythro-3-Methylmalate. 2-Methylmaleate + H2O <=> D-erythro-3-Methylmalate (R03898, EC 4.2.1.35). Catalysed by 3-isopropylmalate/(R)-2-methylmalate dehydratase large subunit: leuC; 3-isopropylmalate/(R)-2-methylmalate dehydratase small subunit: IAR63_03290.
4. D-erythro-3-Methylmalate => 2-Oxobutanoate. 2-Oxobutanoate + CO2 + NADH + H+ <=> D-erythro-3-Methylmalate + NAD+ (R00994, EC 1.1.1.85). Catalysed by 3-isopropylmalate dehydrogenase: leuB (IAR63_00535).

Formaldehyde assimilation, ribulose monophosphate pathway (module M00345, partly present):
1. D-Ribulose 5-phosphate + Formaldehyde <=> D-arabino-Hex-3-ulose 6-phosphate. Reaction R05338.
2. D-arabino-Hex-3-ulose 6-phosphate <=> D-Fructose 6-phosphate. Reaction R05339.
3. D-Fructose 6-phosphate <=> D-Fructose 1,6-bisphosphate. ATP + D-Fructose 6-phosphate <=> ADP + D-Fructose 1,6-bisphosphate (R00756, EC 2.7.1.11). Catalysed by ATP-dependent phosphofructokinase / diphosphate-dependent phosphofructokinase: IAR63_06290.
4. D-Fructose 1,6-bisphosphate <=> D-Glyceraldehyde 3-phosphate. D-Fructose 1,6-bisphosphate <=> Glycerone phosphate + D-Glyceraldehyde 3-phosphate (R01068, EC 4.1.2.13). Catalysed by fructose-bisphosphate aldolase, class II: fba (IAR63_12510).

Further reactions:
N-Succinyl-2-L-amino-6-oxoheptanedioate => N-Succinyl-LL-2,6-diaminoheptanedioate. N-Succinyl-LL-2,6-diaminoheptanedioate + 2-Oxoglutarate <=> N-Succinyl-2-L-amino-6-oxoheptanedioate + L-Glutamate (R04475, EC 2.6.1.17). Catalysed by acetylornithine/N-succinyldiaminopimelate aminotransferase: IAR63_16730.
L-Threonine => 2-Oxobutanoate. L-Threonine <=> 2-Oxobutanoate + Ammonia (R00996, EC 4.3.1.19). Catalysed by threonine dehydratase: ilvA (IAR63_06000).
L-Methionine => S-Adenosyl-L-methionine. Orthophosphate + Diphosphate + S-Adenosyl-L-methionine <=> ATP + L-Methionine + H2O (R00177, EC 2.5.1.6). Catalysed by S-adenosylmethionine synthetase: IAR63_10120.
3-Phospho-D-glycerate <=> 3-Phosphonooxypyruvate. 3-Phospho-D-glycerate + NAD+ <=> 3-Phosphonooxypyruvate + NADH + H+ (R01513, EC 1.1.1.95). Catalysed by D-3-phosphoglycerate dehydrogenase / 2-oxoglutarate reductase: IAR63_06850.
3-(4-Hydroxyphenyl)pyruvate => L-Tyrosine. L-Tyrosine + 2-Oxoglutarate <=> 3-(4-Hydroxyphenyl)pyruvate + L-Glutamate (R00734, EC 2.6.1.1, 2.6.1.9). Catalysed by aspartate aminotransferase: IAR63_11165; histidinol-phosphate aminotransferase: IAR63_08745.
L-Arogenate => L-Phenylalanine. L-Arogenate <=> L-Phenylalanine + H2O + CO2 (R00691, EC 4.2.1.51). Catalysed by prephenate dehydratase: pheA.
D-Ribose 5-phosphate => 5-Phospho-alpha-D-ribose 1-diphosphate. ATP + D-Ribose 5-phosphate <=> AMP + 5-Phospho-alpha-D-ribose 1-diphosphate (R01049, EC 2.7.6.1). Catalysed by ribose-phosphate pyrophosphokinase: IAR63_03755.
3-Methyl-2-oxobutanoic acid => alpha-Isopropylmalate. alpha-Isopropylmalate + CoA <=> Acetyl-CoA + 3-Methyl-2-oxobutanoic acid + H2O (R01213, EC 2.3.3.13). Catalysed by 2-isopropylmalate synthase: cimA (IAR63_01185), IAR63_07945.
alpha-Isopropylmalate => (2R,3S)-3-Isopropylmalate. (2R,3S)-3-Isopropylmalate <=> alpha-Isopropylmalate (R10170, EC 4.2.1.33). Catalysed by 3-isopropylmalate/(R)-2-methylmalate dehydratase large subunit: leuC; 3-isopropylmalate/(R)-2-methylmalate dehydratase small subunit: IAR63_03290.
(2R,3S)-3-Isopropylmalate => 4-Methyl-2-oxopentanoate. (2R,3S)-3-Isopropylmalate + NAD+ <=> 4-Methyl-2-oxopentanoate + CO2 + NADH + H+ (R10052, EC 1.1.1.85). Catalysed by 3-isopropylmalate dehydrogenase: leuB.
L-Aspartate <=> Oxaloacetate. L-Aspartate + 2-Oxoglutarate <=> Oxaloacetate + L-Glutamate (R00355, EC 2.6.1.1). Catalysed by aspartate aminotransferase: IAR63_11165.
L-Aspartate => L-Asparagine. ATP + L-Aspartate + L-Glutamine + H2O <=> AMP + Diphosphate + L-Asparagine + L-Glutamate (R00578, EC 6.3.5.4). Catalysed by asparagine synthase (glutamine-hydrolysing): asnB (IAR63_02040).
L-Glutamate => L-Glutamine. ATP + L-Glutamate + Ammonia <=> ADP + Orthophosphate + L-Glutamine (R00253, EC 6.3.1.2). Catalysed by glutamine synthetase: glnA (IAR63_09490).
Glycine <=> L-Serine. 5,10-Methylenetetrahydrofolate + Glycine + H2O <=> Tetrahydrofolate + L-Serine (R00945, EC 2.1.2.1). Catalysed by glycine hydroxymethyltransferase: IAR63_05350.
L-Serine => Pyruvate. L-Serine <=> Pyruvate + Ammonia (R00220, EC 4.3.1.19). Catalysed by threonine dehydratase: ilvA.
(S)-1-Pyrroline-5-carboxylate => L-Proline. L-Proline + NAD+ <=> (S)-1-Pyrroline-5-carboxylate + NADH + H+ (R01248, EC 1.5.1.2). Catalysed by pyrroline-5-carboxylate reductase: proC.
O-Phospho-L-serine => L-Cysteine. O-Phospho-L-serine + Hydrogen sulfide <=> L-Cysteine + Orthophosphate (R07274, EC 2.5.1.47). Catalysed by cysteine synthase: cysK, IAR63_12590.
L-Histidinol => L-Histidine. L-Histidinol + 2 NAD+ + H2O <=> L-Histidine + 2 NADH + 2 H+ (R01158, EC 1.1.1.23). Catalysed by histidinol dehydrogenase: hisD.

Modules complete in this genome:
Lysine biosynthesis, DAP aminotransferase pathway, aspartate => lysine (M00527)
Cysteine biosynthesis, serine => cysteine (M00021)
Tryptophan biosynthesis, chorismate => tryptophan (M00023)
Ornithine biosynthesis, glutamate => ornithine (M00028)
Citrate cycle, first carbon oxidation, oxaloacetate => 2-oxoglutarate (M00010)
Glycolysis, core module involving three-carbon compounds (M00002)
PRPP biosynthesis, ribose-5P => PRPP (M00005)
Pentose phosphate pathway, non-oxidative phase, fructose-6P => ribose-5P (M00007)
Proline biosynthesis, glutamate => proline (M00015)
Threonine biosynthesis, aspartate => homoserine => threonine (M00018)
Leucine biosynthesis, 2-oxoisovalerate => 2-oxoisocaproate (M00432)
Arginine biosynthesis, ornithine => arginine (M00844)
